methylaspartate cycle in an organism or community that the file does not name
Subsystem of CG (cumbof/muODE), a genome-scale metabolic model of an organism or community that the file does not name. It holds 19 reactions and 14 genes.

- H2O + NAD + L-Glutamate <=> H+ + NH3 + NADH + 2-Oxoglutarate in the cytosol. L-Glutamate:NAD+ oxidoreductase (deaminating) (EC 1.4.1.3), encoded by CP102272_1_38. KEGG R00243; MetaNetX MNXR100085.
- L-Malate <=> H2O + Fumarate in the cytosol. (S)-malate hydro-lyase (fumarate-forming) (EC 4.2.1.2), encoded by CP102272_1_45 or CP102272_1_5438. KEGG R01082; MetaNetX MNXR99705.
- Citrate <=> Isocitrate in the cytosol. citrate hydroxymutase (EC 4.2.1.3), encoded by CP102272_1_3347 or CP102272_1_3393 or CP102272_1_5469 or CP102272_1_5482 or CP102272_1_5483 or CP102272_1_605. KEGG R01324; MetaNetX MNXR95384.
- NADP + Isocitrate => CO2 + NADPH + 2-Oxoglutarate in the cytosol. Isocitrate:NADP+ oxidoreductase (decarboxylating) (EC 1.1.1.42), encoded by CP102272_1_3346 or CP102272_1_3571. KEGG R00267; MetaNetX MNXR100781.
- NADP + Isocitrate <=> H+ + NADPH + Oxalosuccinate in the cytosol. Isocitrate:NADP+ oxidoreductase (decarboxylating) (EC 1.1.1.42), encoded by CP102272_1_3346 or CP102272_1_3571. KEGG R01899; MetaNetX MNXR105340.
- H+ + Oxalosuccinate => CO2 + 2-Oxoglutarate in the cytosol. oxalosuccinate carboxy-lyase (2-oxoglutarate-forming) (EC 1.1.1.42), encoded by CP102272_1_3346 or CP102272_1_3571. KEGG R00268; MetaNetX MNXR105305.
- NADP + D-threo-Isocitric acid <=> H+ + NADPH + Oxalosuccinate in the cytosol. Isocitrate:NADP+ oxidoreductase (EC 1.1.1.42), encoded by CP102272_1_3346 or CP102272_1_3571.
- NADP + D-erythro-Isocitric acid <=> H+ + NADPH + Oxalosuccinate in the cytosol. Isocitrate:NADP+ oxidoreductase (EC 1.1.1.42), encoded by CP102272_1_3346 or CP102272_1_3571.
- Isocitrate <=> H2O + cis-Aconitate in the cytosol. isocitrate hydro-lyase (cis-aconitate-forming) (EC 4.2.1.3), encoded by CP102272_1_3347 or CP102272_1_3393 or CP102272_1_5469 or CP102272_1_5482 or CP102272_1_5483 or CP102272_1_605. KEGG R01900; MetaNetX MNXR95387.
- Citrate <=> H2O + cis-Aconitate in the cytosol. citrate hydro-lyase (cis-aconitate-forming) (EC 4.2.1.3), encoded by CP102272_1_3347 or CP102272_1_3393 or CP102272_1_5469 or CP102272_1_5482 or CP102272_1_5483 or CP102272_1_605. KEGG R01325; MetaNetX MNXR95386.
- D-threo-Isocitric acid <=> H2O + cis-Aconitate in the cytosol. isocitrate hydro-lyase (cis-aconitate-forming) (EC 4.2.1.3), encoded by CP102272_1_3347 or CP102272_1_3393 or CP102272_1_5469 or CP102272_1_5482 or CP102272_1_5483 or CP102272_1_605.
- D-erythro-Isocitric acid <=> H2O + cis-Aconitate in the cytosol. isocitrate hydro-lyase (cis-aconitate-forming) (EC 4.2.1.3), encoded by CP102272_1_3347 or CP102272_1_3393 or CP102272_1_5469 or CP102272_1_5482 or CP102272_1_5483 or CP102272_1_605.
- ATP + H2CO3 + Propionyl-CoA => Phosphate + H+ + ADP + D-methylmalonyl-CoA in the cytosol. Propanoyl-CoA:carbon-dioxide ligase (ADP-forming) (EC 6.4.1.3), encoded by CP102272_1_925. KEGG R01859; MetaNetX MNXR103100.
- 4 H+ + ATP + H2CO3 + Butyryl-CoA => Phosphate + ADP + Ethylmalonyl-CoA in the cytosol. butanoyl-CoA:carbon-dioxide ligase (ADP-forming) (EC 6.4.1.3), encoded by CP102272_1_925. KEGG R08924; MetaNetX MNXR112415.
- Citrate <=> D-threo-Isocitric acid in the cytosol. citrate hydroxymutase (EC 4.2.1.3), encoded by CP102272_1_3347 or CP102272_1_3393 or CP102272_1_5469 or CP102272_1_5482 or CP102272_1_5483 or CP102272_1_605.
- NADP + D-threo-Isocitric acid => CO2 + NADPH + 2-Oxoglutarate in the cytosol. Isocitrate:NADP+ oxidoreductase (decarboxylating) (EC 1.1.1.42), encoded by CP102272_1_3346 or CP102272_1_3571.
- Citrate <=> D-erythro-Isocitric acid in the cytosol. citrate hydroxymutase (EC 4.2.1.3), encoded by CP102272_1_3347 or CP102272_1_3393 or CP102272_1_5469 or CP102272_1_5482 or CP102272_1_5483 or CP102272_1_605.
- NADP + D-erythro-Isocitric acid => CO2 + NADPH + 2-Oxoglutarate in the cytosol. Isocitrate:NADP+ oxidoreductase (decarboxylating) (EC 1.1.1.42), encoded by CP102272_1_3346 or CP102272_1_3571.
- H+ + Succinyl-CoA + Mesaconate => Succinate + Mesaconyl-CoA in the cytosol. succinyl-CoA:mesaconate CoA-transferase (EC 2.8.3.26), encoded by CP102272_1_311 or CP102272_1_3708.

Genes: CP102272_1_38, CP102272_1_3346, CP102272_1_3571, CP102272_1_45, CP102272_1_5438, CP102272_1_3347, CP102272_1_3393, CP102272_1_5469, CP102272_1_5482, CP102272_1_5483, CP102272_1_605, CP102272_1_925, CP102272_1_311, CP102272_1_3708